Coproplasma_stercorigallinarum_corn_gapFilled_adapted (ParkinsonLab/Chicken_microbiome): FUCDEGRA-NP
Organism: an organism or community that the file does not name
4 reactions and 1 gene.

reaction | equation | compartment | EC | gene rule | PMID
rxn01305_c0: 1,2-Ethanediol:NAD+ oxidoreductase | NAD + 1,2-Ethanediol <=> H+ + NADH + Glycolaldehyde | cytosol | 1.1.1.77 | k141_536_8611_9744 | -
rxn01615_c0: Propane-1,2-diol:NAD+ oxidoreductase | NAD + 1,2-Propanediol <=> H+ + NADH + L-Lactaldehyde | cytosol | 1.1.1.77 | k141_536_8611_9744 | -
rxn15317_c0: (S)-Propane-1,2-diol:NAD+ oxidoreductase | NAD + (2S)-propane-1,2-diol <=> H+ + NADH + L-Lactaldehyde | cytosol | 1.1.1.77 | k141_536_8611_9744 | -
rxn02209_c0: (R)-Propane-1,2-diol:NAD+ oxidoreductase | NAD + (R)-1,2-Propanediol <=> H+ + NADH + D-Lactaldehyde | cytosol | 1.1.1.77 | k141_536_8611_9744 | -